Cardiolipin Biosynthesis CL(14:0/20:4(5Z,8Z,11Z,14Z)/20:4(5Z,8Z,11Z,14Z)/20:3(11Z,14Z,17Z)) (SMP0202182, PW203875)

Organism: Homo sapiens
Category: Metabolite Pathway / Metabolic

Summary:
Cardiolipin (CL) is an important component of the inner mitochondrial membrane where it constitutes about 20% of the total lipid composition. It is essential for the optimal function of numerous enzymes that are involved in mitochondrial energy metabolism (Wikipedia). Cardiolipin biosynthesis occurs mainly in the mitochondria, but there also exists an alternative synthesis route for CDP-diacylglycerol that takes place in the endoplasmic reticulum. This second route may supplement this pathway. All membrane-localized enzymes are coloured dark green in the image. First, dihydroxyacetone phosphate (or glycerone phosphate) from glycolysis is used by the cytosolic enzyme glycerol-3-phosphate dehydrogenase [NAD(+)] to synthesize sn-glycerol 3-phosphate. Second, the mitochondrial outer membrane enzyme glycerol-3-phosphate acyltransferase esterifies an acyl-group to the sn-1 position of sn-glycerol 3-phosphate to form 1-acyl-sn-glycerol 3-phosphate (lysophosphatidic acid or LPA). Third, the enzyme 1-acyl-sn-glycerol-3-phosphate acyltransferase converts LPA into phosphatidic acid (PA or 1,2-diacyl-sn-glycerol 3-phosphate) by esterifying an acyl-group to the sn-2 position of the glycerol backbone. PA is then transferred to the inner mitochondrial membrane to continue cardiolipin synthesis. Fourth, magnesium-dependent phosphatidate cytidylyltransferase catalyzes the conversion of PA into CDP-diacylglycerol. Fifth, CDP-diacylglycerol--glycerol-3-phosphate 3-phosphatidyltransferase synthesizes phosphatidylglycerophosphate (PGP). Sixth, phosphatidylglycerophosphatase and protein-tyrosine phosphatase dephosphorylates PGP to form phosphatidylglycerol (PG). Last, cardiolipin synthase catalyzes the synthesis of cardiolipin by transferring a phosphatidyl group from a second CDP-diacylglycerol to PG. It requires a divalent metal cation cofactor.

Reactions among these elements:
1. Dihydroxyacetone phosphate + NADH => Glycerol 3-phosphate + NAD; enzyme: Glycerol-3-phosphate dehydrogenase [NAD(+)], cytoplasmic (GPD1)
2. CDP-DG(14:0/20:4(5Z,8Z,11Z,14Z)) + Glycerol 3-phosphate => PGP(14:0/20:4(5Z,8Z,11Z,14Z)) + Cytidine monophosphate; enzyme: CDP-diacylglycerol--glycerol-3-phosphate 3-phosphatidyltransferase, mitochondrial
3. Tetradecanoyl-CoA  + Glycerol 3-phosphate => Coenzyme A + LysoPA(14:0/0:0); enzyme: Glycerol-3-phosphate acyltransferase (GPAM), glycerol-3-phosphate acyltransferase
4. LysoPA(14:0/0:0) + Arachidonyl-CoA => Coenzyme A + PA(14:0/20:4(5Z,8Z,11Z,14Z)); enzyme: 1-Acyl-sn-glycerol-3-phosphate acyltransferase epsilon

Proteins:
Glycerol-3-phosphate dehydrogenase [NAD(+)], cytoplasmic (GPD1, P21695); 1-Acyl-sn-glycerol-3-phosphate acyltransferase epsilon (AGPAT5, Q9NUQ2); Phosphatidate cytidylyltransferase 2 (CDS2, O95674); CDP-diacylglycerol--glycerol-3-phosphate 3-phosphatidyltransferase, mitochondrial (PGS1, Q32NB8); Phosphatidylglycerophosphatase and protein-tyrosine phosphatase 1 (PTPMT1, Q8WUK0); Cardiolipin synthase (CRLS1, Q9UJA2); Glycerol-3-phosphate acyltransferase

Genes in the diagram:
GPAM

Metabolites:
Arachidonyl-CoA; CDP-DG(14:0/20:4(5Z,8Z,11Z,14Z)); Coenzyme A; Cytidine monophosphate; Cytidine triphosphate; Dihydroxyacetone phosphate; Glycerol 3-phosphate; Hydrogen Ion; LysoPA(14:0/0:0); NAD; NADH; PA(14:0/20:4(5Z,8Z,11Z,14Z)); PG(16:0/16:0); PGP(14:0/20:4(5Z,8Z,11Z,14Z)); Phosphate; Pyrophosphate; Tetradecanoyl-CoA ; Water

References:
PMID 16678169, PMID 21173190, PMID 22409430, PMID 18238778, PMID 24549054, PMID 7772607, PMID 14702039, PMID 17974005